One subsystem of KBase model GCF_000763535.1, a genome-scale metabolic model of Vibrio coralliilyticus: 9 reactions and 7 genes.
The model file names no subsystems; reactions are grouped by the subsystem or pathway that their identifiers have in BiGG, VMH, KEGG or MetaCyc, so a group may be only a fragment of its pathway.

1. rxn03012, EC 3.5.99.-
   L-2-Amino-6-oxopimelate -> H2O + H+ + tetrahydrodipicolinate  (cytosol)

2. Succinyl-CoA:2,3,4,5-tetrahydropyridine-2,6-dicarboxylate N-succinyltransferase, EC 2.3.1.117
   H2O + Succinyl-CoA + tetrahydrodipicolinate <-> CoA + N-Succinyl-L-2-amino-6-oxopimelate  (cytosol)
   Genes: JV59_RS12105

3. N-Succinyl-L-2,6-diaminoheptanedioate:2-oxoglutarate amino-transferase, EC 2.6.1.17
   2-Oxoglutarate + N-Succinyl-L-2,6-diaminopimelate <-> L-Glutamate + N-Succinyl-L-2-amino-6-oxopimelate  (cytosol)
   Genes: JV59_RS13950

4. N-Succinyl-LL-2,6-diaminoheptanedioate amidohydrolase, EC 3.5.1.18
   H2O + N-Succinyl-L-2,6-diaminopimelate <-> Succinate + LL-2,6-Diaminopimelate  (cytosol)
   Genes: JV59_RS11265

5. LL-2,6-Diaminoheptanedioate 2-epimerase, EC 5.1.1.7
   LL-2,6-Diaminopimelate <-> meso-2,6-Diaminopimelate  (cytosol)
   Genes: JV59_RS15965

6. UDP-N-acetylmuramoyl-L-alanyl-D-glutamate:(L)-meso-2,6-diaminoheptanedioate gamma-ligase (ADP-forming), EC 6.3.2.13
   ATP + meso-2,6-Diaminopimelate + UDP-N-acetylmuramoyl-L-alanyl-D-glutamate -> ADP + Phosphate + H+ + UDP-N-acetylmuramoyl-L-alanyl-D-gamma-glutamyl-meso-2-6-diaminopimelate  (cytosol)
   Genes: JV59_RS02050 and JV59_RS16525

7. UDP-N-acetylmuramoyl-L-alanyl-D-glutamyl-meso-2,6-diaminoheptanedioate:D-alanyl-D-alanine ligase(ADP-forming), EC 6.3.2.10, 6.3.2.15
   ATP + Ala-Ala + UDP-N-acetylmuramoyl-L-alanyl-D-gamma-glutamyl-meso-2-6-diaminopimelate -> ADP + Phosphate + H+ + UDP-N-acetylmuramoyl-L-alanyl-D-glutamyl-6-carboxy-L-lysyl-D-alanyl- D-alanine  (cytosol)

8. meso-2,6-diaminoheptanedioate carboxy-lyase (L-lysine-forming), EC 4.1.1.20
   H+ + meso-2,6-Diaminopimelate -> CO2 + L-Lysine  (cytosol)
   Genes: JV59_RS15960

9. 2,3,4,5-Tetrahydrodipicolinate:NADP+ oxidoreductase, EC 1.3.1.26
   NADPH + H+ + Dihydrodipicolinate -> NADP + tetrahydrodipicolinate  (cytosol)

Subsystem: Lysine biosynthesis